BdiazoModel (Matthews-Research-Group/Maize-Rhizobia-AMF_FBA): bja00680
Organism: an organism or community that the file does not name
13 reactions and 48 genes.

1. Acetate:CoA ligase (AMP-forming) (ACS), EC 6.2.1.1
   ATP + Coenzyme A + Acetate → AMP + Acetyl-CoA + Diphosphate  (cytoplasm)
   Genes: bll0975 or bll7367 or blr0107 or blr0573 or blr3958

2. acetyl-CoA:phosphate acetyltransferase (PTAr), EC 2.3.1.8
   Phosphate + Acetyl-CoA ⇌ Coenzyme A + Acetyl phosphate  (cytoplasm)
   Genes: blr3457

3. carbon-monoxide:acceptor oxidoreductase (COOR), EC 1.2.99.2
   H2O + Acceptor + CO ⇌ CO2 + Reduced acceptor  (cytoplasm)
   Genes: (bll3376 or bll5665 or bll6238 or blr0335 or blr3352) and (bll3968 or bll5914 or bll6237 or bll7271 or blr0336 or blr3350) and (bll5664 or bll6239 or blr0337 or blr3351)

4. 2-phospho-D-glycerate hydro-lyase (phosphoenolpyruvate-forming) (ENO), EC 4.2.1.11
   D-Glycerate 2-phosphate ⇌ H2O + Phosphoenolpyruvate  (cytoplasm)
   Genes: bll4794

5. Formate:NAD+ oxidoreductase (FDH), EC 1.2.1.2
   Nicotinamide adenine dinucleotide + Formate ⇌ Nicotinamide adenine dinucleotide - reduced + CO2  (cytoplasm)
   Genes: (bll3136 or bll5478 or blr2317) and (bll3137 or bll5476) and (bll3138 or bll5475) and blr2316 and bsl3134

6. hydrogen:ferredoxin oxidoreductase; reduced ferredoxin:H+ oxidoreductase (FDXNH), EC 1.12.7.2
   2 H+ + 2 Reduced ferredoxi → 2 H2 + 2 Oxidized ferredoxi  (extracellular)
   Genes: bll6944

7. 5-methyltetrahydrofolate:NADP+ oxidoreductase (MTHFR3), EC 1.5.1.20
   Nicotinamide adenine dinucleotide phosphate + 5-Methyltetrahydrofolate ⇌ 2 H+ + Nicotinamide adenine dinucleotide phosphate - reduced + 5,10-Methylenetetrahydrofolate  (cytoplasm)
   Genes: bll1419

8. 2-Phospho-D-glycerate 2,3-phosphomutase (PGM), EC 5.4.2.1
   D-Glycerate 2-phosphate ⇌ 3-Phospho-D-glycerate  (cytoplasm)
   Genes: blr0686

9. 3-Phospho-D-glycerate:NAD+ 2-oxidoreductase (PGCDr), EC 1.1.1.95
   Nicotinamide adenine dinucleotide + 3-Phospho-D-glycerate → H+ + Nicotinamide adenine dinucleotide - reduced + 3-Phosphohydroxypyruvate  (cytoplasm)
   Genes: bll2918 or bll6549 or bll6814 or bll7401 or bll7965 or blr3173 or blr4558 or blr7063

10. 3-Phosphoserine:2-oxoglutarate aminotransferase (PSERTr), EC 2.6.1.52
   L-Glutamate + 3-Phosphohydroxypyruvate ⇌ 2-Oxoglutarate + O-Phospho-L-serine  (cytoplasm)
   Genes: bll7402

11. O-phospho-L-serine phosphohydrolase (PSP_L), EC 3.1.3.3
   H2O + O-Phospho-L-serine → Phosphate + L-Serine  (cytoplasm)
   Genes: blr6505

12. L-Serine:glyoxylate aminotransferase (SGLYAT), EC 2.6.1.45
   Glyoxylate + L-Serine ⇌ Glycine + Hydroxypyruvate  (cytoplasm)
   Genes: bll6037 or bll6039 or blr0373

13. ATP:pyruvate,water phosphotransferase (PPS), EC 2.7.9.2
   H2O + ATP + Pyruvate → 2 H+ + Phosphate + AMP + Phosphoenolpyruvate  (cytoplasm)
   Genes: blr4655

Genes: bll0975, bll7367, blr0107, blr0573, blr3958, bll3376, bll5665, bll6238, blr0335, blr3352, bll3968, bll5914, bll6237, bll7271, blr0336, blr3350, bll5664, bll6239, blr0337, blr3351, bll4794, bll3136, bll5478, blr2317, bll3137, bll5476, bll3138, bll5475, blr2316, bsl3134, bll6944, bll1419, bll2918, bll6549, bll6814, bll7401, bll7965, blr3173, blr4558, blr7063, blr0686, blr4655, bll7402, blr6505, blr3457, bll6037, bll6039, blr0373